One subsystem of AGORA2 Enterococcus faecalis B16457, a genome-scale metabolic model of Enterococcus faecalis B16457, version 2.01: 3 reactions and 4 genes.

reaction | equation | compartment | EC | gene rule | PMID
4-Hydroxy-L-threonine synthase | Water + O-Phospho-4-hydroxy-L-threonine => 4-Hydroxy-L-threonine + hydrogenphosphate | cytosol | 4.2.3.1 | Q95_RS07905 | -
Erythronate 4-phosphate (4per) dehydrogenase | 4-Phospho-D-erythronate + Nicotinamide adenine dinucleotide <=> proton + Nicotinamide adenine dinucleotide - reduced + 2-Oxo-3-hydroxy-4-phosphobutanoate | cytosol | 1.1.1.290 | 1151187.3.115_4.peg or 1151187.3.385_4.peg | -
Pyridoxal Kinase | ATP + Pyridoxal => ADP + proton + Pyridoxal 5-phosphate | cytosol | 2.7.1.35 | 1151187.3.1115_12.peg | -

Genes: Q95_RS07905, 1151187.3.115_4.peg, 1151187.3.385_4.peg, 1151187.3.1115_12.peg

Subsystem: Vitamin B6 metabolism